Path2Models BMID000000141886: Fatty acid degradation
Organism: Streptosporangium roseum (strain ATCC 12428 / DSM 43021 / JCM 3005 / NI 9100)
28 reactions and 78 genes.
The model assigns no subsystems; reactions are grouped by the KEGG pathway of their KEGG reaction, so a group may be only a fragment of its pathway. Arrows are two-way because the pipeline did not curate directions.

- H2O + crotonoyl-CoA(4-) ⇌ (S)-3-hydroxybutanoyl-CoA(4-) in the intracellular. (S)-3-Hydroxybutanoyl-CoA hydro-lyase (EC 4.2.1.-, 4.2.1.116, 4.2.1.17, 4.2.1.55), encoded by Sros_0998 or Sros_1480 or Sros_2065 or Sros_2337 or Sros_3993 or Sros_8352 or MetaCyc_GI0V_298_MONOMER or MetaCyc_GI0V_1493_MONOMER or MetaCyc_GI0V_2083_MONOMER or MetaCyc_GI0V_2355_MONOMER or MetaCyc_GI0V_2397_MONOMER or MetaCyc_GI0V_4023_MONOMER or MetaCyc_GI0V_6000_MONOMER or MetaCyc_GI0V_6404_MONOMER or MetaCyc_GI0V_6500_MONOMER or MetaCyc_GI0V_8187_MONOMER or MetaCyc_GI0V_8422_MONOMER or MetaCyc_GI0V_8492_MONOMER.
- H(+) + NADH(2-) + acetoacetyl-CoA(4-) ⇌ (S)-3-hydroxybutanoyl-CoA(4-) + NAD(+) in the intracellular. (S)-3-Hydroxybutanoyl-CoA:NAD+ oxidoreductase (EC 1.1.1.157, 1.1.1.211, 1.1.1.35), encoded by Sros_1689 or Sros_5041.
- H(+) + NADH(2-) + aldehyde ⇌ NAD(+) + a primary alcohol in the intracellular. primary_alcohol:NAD+ oxidoreductase (EC 1.1.1.1, 1.1.1.71), encoded by Sros_0372 or Sros_1978 or Sros_4103 or Sros_4357 or Sros_6280 or Sros_8254 or MetaCyc_GI0V_378_MONOMER or MetaCyc_GI0V_614_MONOMER or MetaCyc_GI0V_987_MONOMER or MetaCyc_GI0V_1996_MONOMER or MetaCyc_GI0V_3648_MONOMER or MetaCyc_GI0V_4133_MONOMER or MetaCyc_GI0V_4228_MONOMER or MetaCyc_GI0V_4387_MONOMER or MetaCyc_GI0V_5066_MONOMER or MetaCyc_GI0V_5135_MONOMER or MetaCyc_GI0V_5784_MONOMER or MetaCyc_GI0V_6325_MONOMER or MetaCyc_GI0V_6942_MONOMER or MetaCyc_GI0V_7978_MONOMER.
- H2O + aldehyde + NAD(+) ⇌ 2 H(+) + NADH(2-) + fatty acid anion in the intracellular. Aldehyde:NAD+ oxidoreductase (EC 1.2.1.3, 1.2.1.5), encoded by Sros_6003 or Sros_6477 or MetaCyc_GI0V_789_MONOMER or MetaCyc_GI0V_1499_MONOMER or MetaCyc_GI0V_1697_MONOMER or MetaCyc_GI0V_6033_MONOMER or MetaCyc_GI0V_6522_MONOMER or MetaCyc_GI0V_6647_MONOMER.
- 2-hydroxy fatty acid + H2O + an oxidized flavoprotein ⇌ a reduced flavoprotein + dioxygen + fatty acid anion in the intracellular. Fatty acid,reduced-flaboprotein:oxygen oxidoreductase (RH-hydroxylating or -epoxidizing) (EC 1.14.14.1), encoded by Sros_6421.
- H(+) + 2 a reduced rubredoxin + NAD(+) ⇌ NADH(2-) + 2 an oxidized rubredoxin in the intracellular. rubredoxin:NAD+ oxidoreductase (EC 1.18.1.1, 1.18.1.3, 1.18.1.4), encoded by Sros_1897.
- H(+) + crotonoyl-CoA(4-) + FADH2 ⇌ H(+) + butanoyl-CoA + FAD in the intracellular. Butanoyl-CoA:oxygen 2-oxidoreductase (EC 1.3.3.6, 1.3.8.1, 1.3.8.7, 1.3.99.-, 1.3.99.2, 1.3.99.3), encoded by Sros_1435 or Sros_3995 or Sros_5752 or Sros_7782.
- CoA + 3-oxohexanoyl-CoA ⇌ acetyl-CoA(4-) + butanoyl-CoA in the intracellular. butanoyl-CoA:acetyl-CoA C-butanoyltransferase (EC 2.3.1.155, 2.3.1.16, 2.3.1.9), encoded by Sros_1054 or Sros_1484 or Sros_1534 or Sros_1546 or Sros_1697 or Sros_2056 or Sros_5456 or Sros_8201 or Sros_8290 or Sros_8569 or Sros_3621 or Sros_6729.
- CoA + 3-oxooctanoyl-CoA ⇌ acetyl-CoA(4-) + hexanoyl-CoA in the intracellular. Hexanoyl-CoA:acetyl-CoA C-acyltransferase (EC 2.3.1.155, 2.3.1.16, 2.3.1.9), encoded by Sros_3621 or Sros_6729.
- CoA + 3-oxodecanoyl-CoA ⇌ acetyl-CoA(4-) + octanoyl-CoA(4-) in the intracellular. Octanoyl-CoA:acetyl-CoA C-acyltransferase (EC 2.3.1.155, 2.3.1.16, 2.3.1.9), encoded by Sros_3621 or Sros_6729.
- CoA + 3-oxolauroyl-CoA ⇌ acetyl-CoA(4-) + decanoyl-CoA in the intracellular. Decanoyl-CoA:acetyl-CoA C-acyltransferase (EC 2.3.1.155, 2.3.1.16, 2.3.1.9), encoded by Sros_3621 or Sros_6729.
- CoA + 3-oxotetradecanoyl-CoA ⇌ acetyl-CoA(4-) + lauroyl-CoA(4-) in the intracellular. Lauroyl-CoA:acetyl-CoA C-acyltransferase (EC 2.3.1.155, 2.3.1.16, 2.3.1.9), encoded by Sros_3621 or Sros_6729.
- CoA + 3-oxopalmitoyl-CoA(4-) ⇌ acetyl-CoA(4-) + myristoyl-CoA(4-) in the intracellular. myristoyl-CoA:acetylCoA C-myristoyltransferase (EC 2.3.1.155, 2.3.1.16, 2.3.1.9), encoded by Sros_3621 or Sros_6729.
- CoA + acetoacetyl-CoA(4-) ⇌ 2 acetyl-CoA(4-) in the intracellular. Acetyl-CoA:acetyl-CoA C-acetyltransferase (EC 2.3.1.16, 2.3.1.9), encoded by Sros_1054 or Sros_1484 or Sros_1534 or Sros_1546 or Sros_1697 or Sros_2056 or Sros_5456 or Sros_8201 or Sros_8290 or Sros_8569.
- H(+) + myristoyl-CoA(4-) + FAD ⇌ H(+) + FADH2 + trans-tetradec-2-enoyl-CoA in the intracellular. Tetradecanoyl-CoA:(acceptor) 2,3-oxidoreductase (EC 1.3.3.6, 1.3.8.7, 1.3.8.8, 1.3.8.9, 1.3.99.-, 1.3.99.13, 1.3.99.3), encoded by Sros_1435 or Sros_3995 or Sros_5752 or Sros_7782.
- H2O + trans-tetradec-2-enoyl-CoA ⇌ (S)-3-hydroxytetradecanoyl-CoA in the intracellular. (S)-3-Hydroxytetradecanoyl-CoA hydro-lyase (EC 4.2.1.17, 4.2.1.74), encoded by Sros_0998 or Sros_1480 or Sros_2065 or Sros_2337 or Sros_3993 or Sros_8352.
- H(+) + lauroyl-CoA(4-) + FAD ⇌ H(+) + FADH2 + trans-dodec-2-enoyl-CoA(4-) in the intracellular. Lauroyl-CoA:(acceptor) 2,3-oxidoreductase (EC 1.3.3.6, 1.3.8.7, 1.3.8.8, 1.3.99.-, 1.3.99.13, 1.3.99.3), encoded by Sros_1435 or Sros_3995 or Sros_5752 or Sros_7782.
- H2O + trans-dodec-2-enoyl-CoA(4-) ⇌ (S)-3-hydroxylauroyl-CoA in the intracellular. (S)-3-Hydroxydodecanoyl-CoA hydro-lyase (EC 4.2.1.17, 4.2.1.74), encoded by Sros_0998 or Sros_1480 or Sros_2065 or Sros_2337 or Sros_3993 or Sros_8352.
- H(+) + FADH2 + trans-dec-2-enoyl-CoA ⇌ H(+) + decanoyl-CoA + FAD in the intracellular. Decanoyl-CoA:(acceptor) 2,3-oxidoreductase (EC 1.3.3.6, 1.3.8.7, 1.3.8.8, 1.3.99.-, 1.3.99.13, 1.3.99.3), encoded by Sros_1435 or Sros_3995 or Sros_5752 or Sros_7782.
- H(+) + octanoyl-CoA(4-) + FAD ⇌ H(+) + FADH2 + trans-oct-2-enoyl-CoA in the intracellular. Octanoyl-CoA:oxygen 2-oxidoreductase (EC 1.3.3.6, 1.3.8.7, 1.3.8.8, 1.3.99.-, 1.3.99.13, 1.3.99.3), encoded by Sros_1435 or Sros_3995 or Sros_5752 or Sros_7782.
- H2O + trans-oct-2-enoyl-CoA ⇌ (S)-3-hydroxyoctanoyl-CoA in the intracellular. (S)-Hydroxyoctanoyl-CoA hydro-lyase (EC 4.2.1.17, 4.2.1.74), encoded by Sros_0998 or Sros_1480 or Sros_2065 or Sros_2337 or Sros_3993 or Sros_8352.
- H(+) + FADH2 + trans-hex-2-enoyl-CoA ⇌ H(+) + hexanoyl-CoA + FAD in the intracellular. Hexanoyl-CoA:(acceptor) 2,3-oxidoreductase (EC 1.3.3.6, 1.3.8.1, 1.3.8.7, 1.3.8.8, 1.3.99.-, 1.3.99.13, 1.3.99.2, 1.3.99.3), encoded by Sros_1435 or Sros_3995 or Sros_5752 or Sros_7782.
- H2O + trans-hex-2-enoyl-CoA ⇌ (S)-3-hydroxyhexanoyl-CoA in the intracellular. (S)-Hydroxyhexanoyl-CoA hydro-lyase (EC 4.2.1.-, 4.2.1.17, 4.2.1.74), encoded by Sros_0998 or Sros_1480 or Sros_2065 or Sros_2337 or Sros_3993 or Sros_8352.
- H2O + trans-dec-2-enoyl-CoA ⇌ (S)-3-hydroxydecanoyl-CoA in the intracellular. (S)-Hydroxydecanoyl-CoA hydro-lyase (EC 4.2.1.17, 4.2.1.74), encoded by Sros_0998 or Sros_1480 or Sros_2065 or Sros_2337 or Sros_3993 or Sros_8352 or MetaCyc_GI0V_298_MONOMER or MetaCyc_GI0V_1493_MONOMER or MetaCyc_GI0V_2083_MONOMER or MetaCyc_GI0V_2355_MONOMER or MetaCyc_GI0V_2397_MONOMER or MetaCyc_GI0V_4023_MONOMER or MetaCyc_GI0V_6000_MONOMER or MetaCyc_GI0V_6404_MONOMER or MetaCyc_GI0V_6500_MONOMER or MetaCyc_GI0V_8187_MONOMER or MetaCyc_GI0V_8422_MONOMER or MetaCyc_GI0V_8492_MONOMER or MetaCyc_GI0V_236_MONOMER.
- H(+) + CO(2) + crotonoyl-CoA(4-) + FADH2 ⇌ 2 H(+) + glutaryl-CoA(5-) + FAD in the intracellular. Glutaryl-CoA:(acceptor) 2,3-oxidoreductase (decarboxylating) (EC 1.3.8.6, 1.3.99.7), encoded by Sros_5749 or Sros_6905 or Sros_9061.
- H(+) + palmitoyl-CoA + FAD ⇌ H(+) + FADH2 + (E)-hexadec-2-enoyl-CoA in the intracellular. Palmitoyl-CoA:oxygen 2-oxidoreductase (EC 1.3.3.6, 1.3.8.7, 1.3.8.8, 1.3.8.9, 1.3.99.-, 1.3.99.13, 1.3.99.3), encoded by Sros_1435 or Sros_3995 or Sros_5752 or Sros_7782.
- H2O + (E)-hexadec-2-enoyl-CoA ⇌ (S)-3-hydroxypalmitoyl-CoA in the intracellular. (S)-3-Hydroxyhexadecanoyl-CoA hydro-lyase (EC 4.2.1.17, 4.2.1.74), encoded by Sros_0998 or Sros_1480 or Sros_2065 or Sros_2337 or Sros_3993 or Sros_8352.
- diphosphate(3-) + AMP + palmitoyl-CoA ⇌ palmitate + CoA + ATP in the intracellular. Palmitate:CoA ligase (AMP-forming) (EC 6.2.1.12, 6.2.1.3), encoded by Sros_2696 or Sros_5079 or Sros_5953 or Sros_7147 or MetaCyc_GI0V_1478_MONOMER or MetaCyc_GI0V_2718_MONOMER or MetaCyc_GI0V_4232_MONOMER or MetaCyc_GI0V_6885_MONOMER.

Genes: Sros_0998, Sros_1480, Sros_2065, Sros_2337, Sros_3993, Sros_8352, MetaCyc_GI0V_298_MONOMER, MetaCyc_GI0V_1493_MONOMER, MetaCyc_GI0V_2083_MONOMER, MetaCyc_GI0V_2355_MONOMER, MetaCyc_GI0V_2397_MONOMER, MetaCyc_GI0V_4023_MONOMER, MetaCyc_GI0V_6000_MONOMER, MetaCyc_GI0V_6404_MONOMER, MetaCyc_GI0V_6500_MONOMER, MetaCyc_GI0V_8187_MONOMER, MetaCyc_GI0V_8422_MONOMER, MetaCyc_GI0V_8492_MONOMER, Sros_1435, Sros_3995, Sros_5752, Sros_7782, Sros_1054, Sros_1484, Sros_1534, Sros_1546, Sros_1697, Sros_2056, Sros_5456, Sros_8201, Sros_8290, Sros_8569, Sros_3621, Sros_6729, MetaCyc_GI0V_236_MONOMER, Sros_0372, Sros_1978, Sros_4103, Sros_4357, Sros_6280, Sros_8254, MetaCyc_GI0V_378_MONOMER, MetaCyc_GI0V_614_MONOMER, MetaCyc_GI0V_987_MONOMER, MetaCyc_GI0V_1996_MONOMER, MetaCyc_GI0V_3648_MONOMER, MetaCyc_GI0V_4133_MONOMER, MetaCyc_GI0V_4228_MONOMER, MetaCyc_GI0V_4387_MONOMER, MetaCyc_GI0V_5066_MONOMER, MetaCyc_GI0V_5135_MONOMER, MetaCyc_GI0V_5784_MONOMER, MetaCyc_GI0V_6325_MONOMER, MetaCyc_GI0V_6942_MONOMER, MetaCyc_GI0V_7978_MONOMER, Sros_5749, Sros_6905, Sros_9061, Sros_6003, Sros_6477, MetaCyc_GI0V_789_MONOMER, MetaCyc_GI0V_1499_MONOMER, MetaCyc_GI0V_1697_MONOMER, MetaCyc_GI0V_6033_MONOMER, MetaCyc_GI0V_6522_MONOMER, MetaCyc_GI0V_6647_MONOMER, Sros_6421, Sros_2696, Sros_5079, Sros_5953, Sros_7147, MetaCyc_GI0V_1478_MONOMER, MetaCyc_GI0V_2718_MONOMER, MetaCyc_GI0V_4232_MONOMER, MetaCyc_GI0V_6885_MONOMER, Sros_1897, Sros_1689, Sros_5041